Alternate Carbon and Nitrogen source, Hydroxy proline metabolism in an organism or community that the file does not name
Subsystem of Mergem of iABA974 (mergem v1.1.0) (AzizBenA/iABA974_SoF1_GEM), a genome-scale metabolic model of an organism or community that the file does not name. It holds 3 reactions.
The model file names no subsystems; reactions are grouped by the subsystem or pathway that their identifiers have in BiGG, VMH, KEGG or MetaCyc, so a group may be only a fragment of its pathway.

1. 4 hydroxyproline epimerase
   Trans 4 Hydroxy L proline <=> Cis 4 Hydroxy D proline  (cytosol)

2. Cis 4 hydroxy D proline oxidase
   Cis 4 Hydroxy D proline + 2 Ferricytochrome c C42H52FeN8O6S2 => 1 pyrroline 4 hydroxy 2 carboxylate + 2 Ferrocytochrome c C42H53FeN8O6S2 + H+  (cytosol)

3. 1 Pyrroline 4 hydroxy 2 carboxylate aminohydrolase  decyclizing
   1 pyrroline 4 hydroxy 2 carboxylate + H2O + H+ => 2 5 Dioxopentanoate + Ammonium  (cytosol)